One subsystem of Lactobacillus casei strain P5 (Tjmoutinho/Lactobacillus), a genome-scale metabolic model of Lacticaseibacillus casei: 4 reactions and 2 genes.
The model file names no subsystems; reactions are grouped by the subsystem or pathway that their identifiers have in BiGG, VMH, KEGG or MetaCyc, so a group may be only a fragment of its pathway.

1. rxn04779, EC 3.5.4.-
   H2O + H+ + Cyromazine ⇌ NH3 + N-Cyclopropylammeline  (cytosol)
   Genes: 1582__SBML_DOTgSBML_DOT__peg_._756

2. rxn04780, EC 3.5.4.-
   H2O + H+ + N-Cyclopropylammeline ⇌ NH3 + N-Cyclopropylammelide  (cytosol)
   Genes: 1582__SBML_DOTgSBML_DOT__peg_._756

3. rxn04781, EC 3.5.4.-
   H2O + H+ + N-Cyclopropylammelide ⇌ Cyanuric acid + Cyclopropylamine  (cytosol)
   Genes: 1582__SBML_DOTgSBML_DOT__peg_._756

4. biuret amidohydrolase, EC 3.5.1.84
   H2O + Biuret ⇌ NH3 + Allophanate  (cytosol)
   Genes: 1582__SBML_DOTgSBML_DOT__peg_._249

Subsystem: Atrazine degradation